bin_38 (hariszaf/microbetag): Transport, Outer Membrane Porin
Organism: an organism or community that the file does not name
61 reactions and 1 gene.
The model file names no subsystems; reactions are grouped by the subsystem or pathway that their identifiers have in BiGG, VMH, KEGG or MetaCyc, so a group may be only a fragment of its pathway.

reaction | equation | compartment | EC | gene rule | PMID
CO2 transport via diffusion (extracellular to periplasm) | CO2 [extracellular space] ⇌ CO2 [periplasm] | several | - | none (spontaneous) | -
Decanoate transport via diffusion (extracellular to periplasm) | Decanoate (n-C10:0) [extracellular space] ⇌ Decanoate (n-C10:0) [periplasm] | several | - | bin_38_peg_3316 | -
Hydrogen peroxide transport via diffusion (external) | Hydrogen peroxide [extracellular space] ⇌ Hydrogen peroxide [periplasm] | several | - | none (spontaneous) | -
H2O transport via diffusion (extracellular to periplasm) | H2O [extracellular space] ⇌ H2O [periplasm] | several | - | none (spontaneous) | -
Hexanoate transport via diffusion (extracellular to periplasm) | Hexanoate (n-C6:0) [extracellular space] ⇌ Hexanoate (n-C6:0) [periplasm] | several | - | bin_38_peg_3316 | -
Methanol transport via diffusion (extracellular to periplasm) | Methanol [extracellular space] ⇌ Methanol [periplasm] | several | - | none (spontaneous) | -
Ammonia transport via diffusion (extracellular to periplasm) | Ammonium [extracellular space] ⇌ Ammonium [periplasm] | several | - | none (spontaneous) | -
Oxygen transport via diffusion (extracellular to periplasm) | O2 [extracellular space] ⇌ O2 [periplasm] | several | - | none (spontaneous) | -
Octanoate transport via diffusion (extracellular to periplasm) | Octanoate (n-C8:0) [extracellular space] ⇌ Octanoate (n-C8:0) [periplasm] | several | - | bin_38_peg_3316 | -
Boundary reactions, extracellular space, both ways: 3 AMP; 3 CMP; 4-Aminobutanoate; N-Acetyl-D-glucosamine; Acetate; Adenine; N-Acetyl-D-glucosamine(anhydrous)N-Acetylmuramic acid; L-Arabinose; Arsenite; L-Aspartate; Cadmium; Cys Gly; Chloramphenicol; Hydrogen cyanide; Cytidine; Doxorubicin; D-Lactate; D-Fructose; Fusidic acid; Sn-Glycero-3-phosphocholine; Glycerophosphoserine; D-Galactose; D-Glucuronate; L-Glutamine; Glycine betaine; Glycerol 2-phosphate; Glycolate; Hydrogen sulfide; Indole; L-alanine-D-glutamate; L-alanine-L-glutamate; L-Leucine; L-Lysine; L-Lactate; D-Mannose; D-Methionine; Magnesium; Manganese; Nitrate; Ornithine; Phenylacetaldehyde; Phenethylamine; Pyridoxamine; Selenate; Selenite; Sulfite; Sulfate; Sucrose; Thiocyanate; Tetrathionate; Trehalose; Tetracycline.